Cardiolipin Biosynthesis CL(8:0/16:0/17:0/i-20:0) (SMP0234410)

Organism: Homo sapiens
Category: Metabolite Pathway / Metabolic

Summary:
Cardiolipin (CL) is an important component of the inner mitochondrial membrane where it constitutes about 20% of the total lipid composition. It is essential for the optimal function of numerous enzymes that are involved in mitochondrial energy metabolism (Wikipedia). Cardiolipin biosynthesis occurs mainly in the mitochondria, but there also exists an alternative synthesis route for CDP-diacylglycerol that takes place in the endoplasmic reticulum. This second route may supplement this pathway. All membrane-localized enzymes are coloured dark green in the image. First, dihydroxyacetone phosphate (or glycerone phosphate) from glycolysis is used by the cytosolic enzyme glycerol-3-phosphate dehydrogenase [NAD(+)] to synthesize sn-glycerol 3-phosphate. Second, the mitochondrial outer membrane enzyme glycerol-3-phosphate acyltransferase esterifies an acyl-group to the sn-1 position of sn-glycerol 3-phosphate to form 1-acyl-sn-glycerol 3-phosphate (lysophosphatidic acid or LPA). Third, the enzyme 1-acyl-sn-glycerol-3-phosphate acyltransferase converts LPA into phosphatidic acid (PA or 1,2-diacyl-sn-glycerol 3-phosphate) by esterifying an acyl-group to the sn-2 position of the glycerol backbone. PA is then transferred to the inner mitochondrial membrane to continue cardiolipin synthesis. Fourth, magnesium-dependent phosphatidate cytidylyltransferase catalyzes the conversion of PA into CDP-diacylglycerol. Fifth, CDP-diacylglycerol--glycerol-3-phosphate 3-phosphatidyltransferase synthesizes phosphatidylglycerophosphate (PGP). Sixth, phosphatidylglycerophosphatase and protein-tyrosine phosphatase dephosphorylates PGP to form phosphatidylglycerol (PG). Last, cardiolipin synthase catalyzes the synthesis of cardiolipin by transferring a phosphatidyl group from a second CDP-diacylglycerol to PG. It requires a divalent metal cation cofactor.

Proteins:
Glycerol-3-phosphate dehydrogenase [NAD(+)], cytoplasmic (GPD1, P21695); 1-Acyl-sn-glycerol-3-phosphate acyltransferase epsilon (AGPAT5, Q9NUQ2); Phosphatidate cytidylyltransferase 2 (CDS2, O95674); CDP-diacylglycerol--glycerol-3-phosphate 3-phosphatidyltransferase, mitochondrial (PGS1, Q32NB8); Phosphatidylglycerophosphatase and protein-tyrosine phosphatase 1 (PTPMT1, Q8WUK0); Cardiolipin synthase (CRLS1, Q9UJA2); Glycerol-3-phosphate acyltransferase

Genes in the diagram:
GPAM

Metabolites:
Coenzyme A; Cytidine monophosphate; Cytidine triphosphate; Dihydroxyacetone phosphate; Glycerol 3-phosphate; Hydrogen Ion; LysoPA(8:0/0:0); NAD; NADH; Octanoyl-CoA; PA(8:0/16:0); PG(16:0/16:0); Phosphate; Pyrophosphate; Water

Reactions among these elements:
1. Dihydroxyacetone phosphate + NADH => Glycerol 3-phosphate + NAD; enzyme: Glycerol-3-phosphate dehydrogenase [NAD(+)], cytoplasmic (GPD1)
2. Octanoyl-CoA + Glycerol 3-phosphate => Coenzyme A + LysoPA(8:0/0:0); enzyme: Glycerol-3-phosphate acyltransferase (GPAM)

References:
PMID 16678169, PMID 21173190, PMID 22409430, PMID 16460752, PMID 24549054, PMID 7772607, PMID 14702039, PMID 17974005